One subsystem of Gut microbiome atlas model msp_0042, a genome-scale metabolic model of Coprococcus eutactus 2 (metagenomic species pangenome msp_0042): 3 reactions.
The model file names no subsystems; reactions are grouped by the subsystem or pathway that their identifiers have in BiGG, VMH, KEGG or MetaCyc, so a group may be only a fragment of its pathway.

1. 3-hydroxy-3-(4-methylpent-3-en-1-yl)glutaryl-CoA acetate-lyase, EC 4.1.99.-, 4.1.3.26
   3-Hydroxy-3-(4-methylpent-3-en-1-yl)glutaryl-CoA ⇌ Acetate + 7-Methyl-3-oxo-6-octenoyl-CoA  (cytosol)

2. 7-methyl-3-oxo-6-octenoyl-CoA:acetyl-CoA C-acyltransferase, EC 2.3.1.16
   CoA + 7-Methyl-3-oxo-6-octenoyl-CoA → Acetyl-CoA + 5-Methylhex-4-enoyl-CoA  (cytosol)

3. 3-methylcrotonyl-CoA:acetyl-CoA C-acyltransferase, EC 2.3.1.16
   CoA + 5-Methyl-3-oxo-4-hexenoyl-CoA → Acetyl-CoA + Dimethylacryloyl-CoA  (cytosol)

Subsystem: Geraniol degradation